Alanine and aspartate metabolism in Salmonella enterica subsp enterica serovar Enteritidis str CDC 2010K 1455
Subsystem of AGORA2 Salmonella enterica subsp enterica serovar Enteritidis str CDC 2010K 1455, a genome-scale metabolic model of Salmonella enterica subsp enterica serovar Enteritidis str CDC 2010K 1455, version 2.01. It holds 10 reactions and 17 genes.

1. Alanine Racemase (ALAR), EC 5.1.1.1
   L-alanine <-> D-alanine  (cytosol)
   Genes: 886724.3.1585.peg or 886724.3.2067.peg
   Rhea 20252; KEGG R00401; MetaNetX MNXR95693

2. D-alanine--D-alanine ligase (EC 6.3.2.4) (ALAALA)
   2 D-alanine + ATP -> ADP + D-Alanyl-D-alanine + H+ + phosphate  (cytosol)
   MetaNetX MNXR614

3. D-Amino acid dehydrogenase (DAAD), EC 1.4.99.1
   D-alanine + FAD + H2O -> FADH2 + Ammonium + Pyruvate  (cytosol)
   Genes: SEEE1455_RS33510
   MetaNetX MNXR82105

4. Argininosuccinate Lyase (ARGSL), EC 4.3.2.1
   N(omega)-(L-Arginino)succinate <-> L-arginine + Fumarate  (cytosol)
   Genes: 886724.3.3974_25.peg or 886724.3.4082_26.peg
   Rhea 24023; KEGG R01086; MetaNetX MNXR95948

5. Argininosuccinate Synthase (ARGSS), EC 6.3.4.5
   L-aspartate + ATP + L-citrulline -> AMP + N(omega)-(L-Arginino)succinate + H+ + Diphosphate  (cytosol)
   Genes: 886724.3.2222_23.peg
   Rhea 10935; KEGG R01954; MetaNetX MNXR95949

6. Asparagine Synthase (Glutamine-Hydrolysing) (ASNS1), EC 6.3.5.4
   L-aspartate + ATP + L-glutamine + H2O -> AMP + L-asparagine + L-glutamate + H+ + Diphosphate  (cytosol)
   Genes: 886724.3.246_11.peg
   Rhea 12231; KEGG R00578; MetaNetX MNXR96059

7. L-Asparagine Amidohydrolase / Cyanoamino Acid Metabolism / Nitrogen Metabolism Ec:3.5.1.1 Ec:3.5.1.38 (r0127)
   L-asparagine + H2O -> L-aspartate + Ammonium  (cytosol)
   Genes: 886724.3.1183_15.peg or 886724.3.2413_15.peg or 886724.3.4036_16.peg
   MetaNetX MNXR81754

8. asparagine synthetase (ASNS2), EC 6.3.1.1
   L-aspartate + ATP + Ammonium -> AMP + L-asparagine + H+ + Diphosphate  (cytosol)
   Genes: 886724.3.3402.peg
   MetaNetX MNXR81756

9. L-aspartase (ASPT), EC 4.3.1.1
   L-aspartate -> Fumarate + Ammonium  (cytosol)
   Genes: SEEE1455_RS30935
   Rhea 16604; KEGG R00490; MetaNetX MNXR96099

10. Aspartate Transaminase (ASPTA), EC 2.6.1.1
   2-Oxoglutarate + L-aspartate <-> L-glutamate + Oxaloacetate  (cytosol)
   Genes: 886724.3.2740.peg or 886724.3.3537.peg or 886724.3.4101.peg or 886724.3.839.peg or 886724.3.882.peg
   Rhea 21827; KEGG R00355; MetaNetX MNXR96079